KBase model GCF_000973105.1: Folate biosynthesis
Organism: Zobellia galactanivorans
16 reactions and 22 genes.
The model file names no subsystems; reactions are grouped by the subsystem or pathway that their identifiers have in BiGG, VMH, KEGG or MetaCyc, so a group may be only a fragment of its pathway.

- NADH + H+ + Dihydrobiopterin <=> NAD + Tetrahydrobiopterin in the cytosol. 5,6,7,8-tetrahydrobiopterin:NAD+ oxidoreductase (EC 1.5.1.34, 1.6.99.7), encoded by ZOBGAL_RS20025 and ZOBGAL_RS21760 and ZOBGAL_RS21060 and ZOBGAL_RS19945.
- NADPH + H+ + Dihydrobiopterin <=> NADP + Tetrahydrobiopterin in the cytosol. 5,6,7,8-tetrahydrobiopterin:NADP+ oxidoreductase (EC 1.5.1.34), encoded by ZOBGAL_RS21060 and ZOBGAL_RS21760 and ZOBGAL_RS20025 and ZOBGAL_RS19945.
- L-Glutamine + Chorismate <=> L-Glutamate + ADC in the cytosol. chorismate:L-glutamine aminotransferase (EC 2.6.1.85), encoded by ZOBGAL_RS03120 or ZOBGAL_RS03120 or ZOBGAL_RS21650.
- ATP + L-Glutamate + Dihydropteroate => ADP + Phosphate + H+ + Dihydrofolate in the cytosol. 7,8-dihydropteroate:L-glutamate ligase (ADP-forming) (EC 6.3.2.12, 6.3.2.17), encoded by ZOBGAL_RS04270.
- ATP + L-Glutamate + Tetrahydrofolate => ADP + Phosphate + H+ + THF-L-glutamate in the cytosol. Tetrahydrofolate:L-glutamate gamma-ligase (ADP-forming) (EC 6.3.2.17), encoded by ZOBGAL_RS04270.
- ADC => Pyruvate + H+ + ABEE in the cytosol. 4-amino-4-deoxychorismate pyruvate-lyase (EC 4.1.3.38), encoded by ZOBGAL_RS18630.
- ABEE + 2-Amino-4-hydroxy-6-hydroxymethyl-7-8-dihydropteridinediphosphate => PPi + H+ + Dihydropteroate in the cytosol. 2-amino-4-hydroxy-6-hydroxymethyl-7,8-dihydropteridine-diphosphate:4-aminobenzoate 2-amino-4-hydroxydihydropteridine-6-methenyltransferase (EC 2.5.1.15), encoded by ZOBGAL_RS13155.
- ABEE + 6-hydroxymethyl dihydropterin <=> H2O + Dihydropteroate in the cytosol. 2-amino-4-hydroxy-6-hydroxymethyl-7,8-dihydropteridine:4-aminobenzoate 2-amino-4-hydroxydihydropteridine-6-methenyltransferase (EC 2.5.1.15), encoded by ZOBGAL_RS13155.
- H2O + GTP => Formamidopyrimidine nucleoside triphosphate in the cytosol. GTP 8,9-hydrolase (EC 3.5.4.16), encoded by ZOBGAL_RS19325 and ZOBGAL_RS20575 and ZOBGAL_RS13070.
- H2O + Formamidopyrimidine nucleoside triphosphate <=> Formate + H+ + 2,5-Diaminopyrimidine nucleoside triphosphate in the cytosol. formamidopyrimidine nucleoside triphosphate amidohydrolase (EC 3.5.4.16), encoded by ZOBGAL_RS19325 and ZOBGAL_RS20575 and ZOBGAL_RS13070.
- 2,5-Diaminopyrimidine nucleoside triphosphate <=> 2,5-Diamino-6-(5'-triphosphoryl-3',4'-trihydroxy-2'-oxopentyl)- amino-4-oxopyrimidine in the cytosol. 2,5-Diaminopyrimidine nucleoside triphosphate mutase (EC 3.5.4.16), encoded by ZOBGAL_RS19325 and ZOBGAL_RS20575 and ZOBGAL_RS13070.
- 2,5-Diamino-6-(5'-triphosphoryl-3',4'-trihydroxy-2'-oxopentyl)- amino-4-oxopyrimidine => H2O + 7,8-Dihydroneopterin 3'-triphosphate in the cytosol. 2-Amino-4-hydroxy-6-(erythro-1,2,3-trihydroxypropyl) dihydropteridine triphosphate hydrolase (EC 3.5.4.16), encoded by ZOBGAL_RS19325 and ZOBGAL_RS20575 and ZOBGAL_RS13070.
- 7,8-Dihydroneopterin 3'-triphosphate <=> Triphosphate + 6-Pyruvoyltetrahydropterin in the cytosol. 2-amino-4-hydroxy-6-(erythro-1,2,3-trihydroxypropyl) dihydropteridine triphosphate lyase (EC 4.2.3.12), encoded by ZOBGAL_RS02925.
- 3 H2O + 7,8-Dihydroneopterin 3'-triphosphate => 3 Phosphate + 3 H+ + Dihydroneopterin in the cytosol. 2-Amino-4-hydroxy-6-(erythro-1,2,3-trihydroxypropyl) dihydropteridine triphosphate phosphohydrolase (alkaline optimum) (EC 3.1.3.1), encoded by ZOBGAL_RS10145 and ZOBGAL_RS12590 and ZOBGAL_RS04660 and ZOBGAL_RS14180 and ZOBGAL_RS09565 and ZOBGAL_RS20585 and ZOBGAL_RS04165.
- Dihydroneopterin <=> Glycolaldehyde + 6-hydroxymethyl dihydropterin in the cytosol. 2-amino-4-hydroxy-6-(D-erythro-1,2,3-trihydroxypropyl)-7,8-dihydropteridine glycolaldehyde-lyase (EC 4.1.2.25), encoded by ZOBGAL_RS08075.
- ATP + 6-hydroxymethyl dihydropterin <=> AMP + H+ + 2-Amino-4-hydroxy-6-hydroxymethyl-7-8-dihydropteridinediphosphate in the cytosol. ATP:2-amino-4-hydroxy-6-hydroxymethyl-7,8-dihydropteridine 6'-pyrophosphotransferase (EC 2.7.6.3), encoded by ZOBGAL_RS11550.